results_no_weight_file (opencobra/cobratoolbox), a genome-scale metabolic model of Escherichia coli str. K-12 substr. MG1655: subsystems with one or two reactions

Glutamate metabolism
1. glutamine synthetase, EC 6.3.1.2
   ATP + L-Glutamate + Ammonium => ADP + L-Glutamine + H+ + Phosphate  (cytosol)
   Genes: (glnA) or (puuA)
2. glutamate synthase (NADPH), EC 1.4.1.13
   2-Oxoglutarate + L-Glutamine + H+ + NADPH => 2 L-Glutamate + NADP+  (cytosol)
   Genes: gltB and gltD